heterolactic fermentation in Isoalcanivorax pacificus
Subsystem of Alcanivorax-pacificus (paromita98/RECONSTRUCTION-OF-GENOME-SCALE-METABOLIC-MODEL), a genome-scale metabolic model of Isoalcanivorax pacificus. It holds 47 reactions and 10 genes.

reaction | equation | compartment | EC | gene rule | PMID
rxn00216_c0: ATP:D-glucose 6-phosphotransferase | ATP + D-Glucose -> H+ + ADP + D-glucose-6-phosphate | cytosol | 2.7.1.1, 2.7.1.2 | - | -
rxn00558_c0: D-glucose-6-phosphate aldose-ketose-isomerase | D-glucose-6-phosphate <-> D-fructose-6-phosphate | cytosol | 5.3.1.9 | NZ_CP004387_1_2322326_2320737 | -
rxn02380_c0: beta-D-Glucose 6-phosphate ketol-isomerase | beta-D-Glucose 6-phosphate <-> D-fructose-6-phosphate | cytosol | 5.3.1.9 | NZ_CP004387_1_2322326_2320737 | -
rxn00604_c0: D-glucose-6-phosphate:NADP+ 1-oxidoreductase | NADP + D-glucose-6-phosphate <-> H+ + NADPH + 6-phospho-D-glucono-1-5-lactone | cytosol | 1.1.1.49 | - | -
rxn01975_c0: beta-D-Glucose-6-phosphate:NADP+ 1-oxoreductase | NADP + beta-D-Glucose 6-phosphate <-> H+ + NADPH + 6-phospho-D-glucono-1-5-lactone | cytosol | 1.1.1.49 | - | -
rxn15072_c0: D-glucose-6-phosphate:NADP+ 1-oxidoreductase | NADP + 6-O-phosphonato-alpha-D-glucopyranose <-> H+ + NADPH + 6-phospho-D-glucono-1-5-lactone | cytosol | 1.1.1.49 | - | -
rxn01977_c0: alpha-D-Glucose 6-phosphate ketol-isomerase | D-glucose-6-phosphate <-> beta-D-Glucose 6-phosphate | cytosol | 5.3.1.9 | NZ_CP004387_1_2322326_2320737 | -
rxn00459_c0: 2-phospho-D-glycerate hydro-lyase (phosphoenolpyruvate-forming) | 2-Phospho-D-glycerate <-> H2O + Phosphoenolpyruvate | cytosol | 4.2.1.11 | NZ_CP004387_1_2719934_2718657 | -
rxn00148_c0: ATP:pyruvate 2-O-phosphotransferase | H+ + ADP + Phosphoenolpyruvate -> Pyruvate + ATP | cytosol | 2.7.1.40 | NZ_CP004387_1_3834205_3835647 | -
rxn00500_c0: (R)-Lactate:NAD+ oxidoreductase | NAD + D-Lactate <-> H+ + Pyruvate + NADH | cytosol | 1.1.1.28 | - | -
rxn00304_c0: GTP:pyruvate 2-O-phosphotransferase | H+ + Phosphoenolpyruvate + GDP -> Pyruvate + GTP | cytosol | 2.7.1.40 | NZ_CP004387_1_3834205_3835647 | -
rxn00411_c0: CTP:pyruvate 2-O-phosphotransferase | H+ + Phosphoenolpyruvate + CDP -> Pyruvate + CTP | cytosol | 2.7.1.40 | NZ_CP004387_1_3834205_3835647 | -
rxn00460_c0: UTP:pyruvate 2-O-phosphotransferase | H+ + UDP + Phosphoenolpyruvate -> Pyruvate + UTP | cytosol | 2.7.1.40 | NZ_CP004387_1_3834205_3835647 | -
rxn00517_c0: ITP:pyruvate 2-O-phosphotransferase | H+ + Phosphoenolpyruvate + IDP -> Pyruvate + ITP | cytosol | 2.7.1.40 | NZ_CP004387_1_3834205_3835647 | -
rxn00840_c0: dATP:pyruvate 2-O-phosphotransferase | H+ + Phosphoenolpyruvate + dADP -> Pyruvate + dATP | cytosol | 2.7.1.40 | NZ_CP004387_1_3834205_3835647 | -
rxn01354_c0: dGTP:pyruvate 2-O-phosphotransferase | H+ + Phosphoenolpyruvate + dGDP -> Pyruvate + dGTP | cytosol | 2.7.1.40 | NZ_CP004387_1_3834205_3835647 | -
rxn01667_c0: NTP:pyruvate O2-phosphotransferase | H+ + Phosphoenolpyruvate + NDP -> Pyruvate + NTP | cytosol | 2.7.1.40 | NZ_CP004387_1_3834205_3835647 | -
rxn00543_c0: Ethanol:NAD+ oxidoreductase | NAD + Ethanol <-> H+ + NADH + Acetaldehyde | cytosol | 1.1.1.1 | - | -
rxn00171_c0: acetaldehyde:NAD+ oxidoreductase (CoA-acetylating) | NAD + CoA + Acetaldehyde <-> H+ + NADH + Acetyl-CoA | cytosol | 1.2.1.10 | NZ_CP004387_1_1558581_1559489 or NZ_CP004387_1_3024829_3025746 | -
rxn00173_c0: acetyl-CoA:phosphate acetyltransferase | Phosphate + Acetyl-CoA <-> CoA + Acetylphosphate | cytosol | 2.3.1.8 | - | -
rxn00763_c0: Glycerol:NAD+ oxidoreductase | NAD + Glycerol <-> H+ + NADH + D-Glyceraldehyde | cytosol | 1.1.1.1 | - | -
rxn00781_c0: D-Glyceraldehyde-3-phosphate:NAD+ oxidoreductase(phosphorylating) | Phosphate + NAD + Glyceraldehyde3-phosphate <-> H+ + NADH + 1,3-Bisphospho-D-glycerate | cytosol | 1.2.1.12 | NZ_CP004387_1_178389_179402 or NZ_CP004387_1_2243394_2241985 | -
rxn01100_c0: ATP:3-phospho-D-glycerate 1-phosphotransferase | ATP + 3-Phosphoglycerate <-> ADP + 1,3-Bisphospho-D-glycerate | cytosol | 2.7.2.3 | NZ_CP004387_1_179544_180698 | -
rxn00869_c0: butanal:NAD+ oxidoreductase (CoA-acylating) | NAD + CoA + Butanal <-> H+ + NADH + Butyryl-CoA | cytosol | 1.2.1.10 | NZ_CP004387_1_1558581_1559489 or NZ_CP004387_1_3024829_3025746 | -
rxn01104_c0: 2,3-bisphospho-D-glycerate 2-phosphohydrolase | H2O + DPG -> Phosphate + 2 H+ + 3-Phosphoglycerate | cytosol | 5.4.2.11, 3.1.3.13 | NZ_CP004387_1_2409126_2409860 | -
rxn01106_c0: 2-Phospho-D-glycerate 2,3-phosphomutase | 2-Phospho-D-glycerate <-> 3-Phosphoglycerate | cytosol | 5.4.2.11, 3.1.3.13 | NZ_CP004387_1_2409126_2409860 | -
rxn01116_c0: D-Ribulose-5-phosphate 3-epimerase | D-Ribulose5-phosphate <-> D-Xylulose5-phosphate | cytosol | 5.1.3.1 | NZ_CP004387_1_3340496_3339825 | -
rxn01169_c0: ATP:beta-D-glucose 6-phosphotransferase | ATP + beta-D-Glucose -> H+ + ADP + beta-D-Glucose 6-phosphate | cytosol | 2.7.1.1, 2.7.1.2 | - | -
rxn01530_c0: Retinol:NAD+ oxidoreductase | NAD + Retinol <-> H+ + Retinal + NADH | cytosol | 1.1.1.1 | - | -
rxn01710_c0: Propane-1,3-diol:NAD+ 1-oxidoreductase | H+ + NADH + Propanal <-> NAD + Optal | cytosol | 1.1.1.1 | - | -
rxn01902_c0: Phenylethylalcohol:NAD+ oxidoreductase | NAD + 2-phenylethanol <-> H+ + NADH + alpha-Tolualdehyde | cytosol | 1.1.1.1 | - | -
rxn02936_c0: 3-Phospho-D-erythronate hydro-lyase | 3-Phospho-D-erythronate <-> H2O + Phosphoenol-4-deoxy-3-tetrulosonate | cytosol | 4.2.1.11 | NZ_CP004387_1_2719934_2718657 | -
rxn02996_c0: 4-Hydroxyphenylethanol:NAD+ oxidoreductase | NAD + Tyrosol <-> H+ + NADH + 4-Hydroxyphenylacetaldehyde | cytosol | 1.1.1.1 | - | -
rxn03282_c0: rxn03282 | NAD + 5beta-Cholestane-3alpha,7alpha,26-triol <-> H+ + NADH + 3alpha,7alpha-Dihydroxy-5beta-cholestan-26-al | cytosol | 1.1.1.1 | - | -
rxn03333_c0: 3,4-Dihydroxyphenylethyleneglycol:NAD+ oxidoreductase | NAD + 3,4-Dihydroxyphenylethyleneglycol <-> H+ + NADH + 3,4-Dihydroxymandelaldehyde | cytosol | 1.1.1.1 | - | -
rxn03955_c0: 3-Methylbutanol:NAD(P) oxidoreductase | NAD + Isoamyl alcohol <-> H+ + NADH + 3-Methylbutanal | cytosol | 1.1.1.1 | - | -
rxn04726_c0: 1-hydroxymethylnaphthalene:NAD+ oxidoreductase | NAD + 1-Naphthalenemethanol <-> H+ + NADH + 1-Naphthaldehyde | cytosol | 1.1.1.1 | - | -
rxn04736_c0: (2-naphthyl)methanol:NAD+ oxidoreductase | NAD + (2-Naphthyl)methanol <-> H+ + NADH + 2-Naphthaldehyde | cytosol | 1.1.1.1 | - | -
rxn04908_c0: Trichloroethanol:NAD+ oxidoreductase | H+ + NADH + Chloral hydrate -> H2O + NAD + Trichloroethanol | cytosol | 1.1.1.1 | - | -
rxn11809_c0: alcophosphamide:NAD+ oxidoreductase | H+ + NADH + Aldophosphamide <-> NAD + Alcophosphamide | cytosol | 1.1.1.1 | - | -
rxn11834_c0: 2-phenyl-1,3-propanediol monocarbamate:NAD+ oxidoreductase | NAD + 2-Phenyl-1,3-propanediol monocarbamate <-> H+ + NADH + 3-Carbamoyl-2-phenylpropionaldehyde | cytosol | 1.1.1.1 | - | -
rxn11838_c0: 4-hydroxy-5-phenyltetrahydro-1,3-oxazin-2-one:NAD+ oxidoreductase | NAD + 4-Hydroxy-5-phenyltetrahydro-1,3-oxazin-2-one <-> H+ + NADH + 5-Phenyl-1,3-oxazinane-2,4-dione | cytosol | 1.1.1.1 | - | -
rxn14054_c0: trans-3-Chloro-2-propene-1-ol:NAD+ oxidoreductase | NAD + trans-3-Chloro-2-propene-1-ol <-> H+ + NADH + 3-Chloroallyl aldehyde | cytosol | 1.1.1.1 | - | -
rxn14089_c0: cis-3-Chloro-2-propene-1-ol:NAD+ oxidoreductase | NAD + cis-3-Chloro-2-propene-1-ol <-> H+ + NADH + cis-3-Chloroallyl aldehyde | cytosol | 1.1.1.1 | - | -
rxn15249_c0: ATP:alpha-D-glucose 6-phosphotransferase | ATP + ALPHA-D-GLUCOSE -> H+ + ADP + 6-O-phosphonato-alpha-D-glucopyranose | cytosol | 2.7.1.1, 2.7.1.2 | - | -
rxn15364_c0: alpha-D-Glucose 6-phosphate ketol-isomerase | 6-O-phosphonato-alpha-D-glucopyranose <-> 6-O-phosphonato-beta-D-fructofuranose | cytosol | 5.3.1.9 | NZ_CP004387_1_2322326_2320737 | -
rxn33862_c0: Ribulose Phosphate 3 Epimerase | L-ribulose-5-phosphate <-> L-Xylulose 5-phosphate | cytosol | 5.1.3.1 | NZ_CP004387_1_3340496_3339825 | -

Genes: NZ_CP004387_1_3834205_3835647, NZ_CP004387_1_1558581_1559489, NZ_CP004387_1_3024829_3025746, NZ_CP004387_1_2719934_2718657, NZ_CP004387_1_2322326_2320737, NZ_CP004387_1_178389_179402, NZ_CP004387_1_2243394_2241985, NZ_CP004387_1_179544_180698, NZ_CP004387_1_2409126_2409860, NZ_CP004387_1_3340496_3339825